Lactobacillus aviarius strain UMNLAv97 (Tjmoutinho/Lactobacillus): Purine metabolism
Organism: Ligilactobacillus aviarius
44 reactions and 35 genes.
The model file names no subsystems; reactions are grouped by the subsystem or pathway that their identifiers have in BiGG, VMH, KEGG or MetaCyc, so a group may be only a fragment of its pathway.

- H2O + ATP => ADP + Phosphate + H+ in the cytosol. ATP phosphohydrolase (protein-secreting) (EC 3.6.1.15, 3.6.1.3, 3.6.1.5), encoded by 1606__SBML_DOT@SBML_DOT__peg_._897.
- H2O + Guanosine 3',5'-bis(diphosphate) => PPi + GDP in the cytosol. guanosine-3',5'-bis(diphosphate) 3'-diphosphohydrolase (EC 3.1.7.2), encoded by 1606__SBML_DOT@SBML_DOT__peg_._1207.
- ATP + AMP + H+ <=> 2 ADP in the cytosol. ATP:AMP phosphotransferase (EC 2.7.4.3), encoded by 1606__SBML_DOT@SBML_DOT__peg_._129.
- ATP + Deoxyguanosine <=> ADP + H+ + dGMP in the cytosol. ATP:deoxyguanosine 5'-phosphotransferase (EC 2.7.1.113), encoded by ((1606__SBML_DOT@SBML_DOT__peg_._1045 or 1606__SBML_DOT@SBML_DOT__peg_._371) and (1606__SBML_DOT@SBML_DOT__peg_._1045 or 1606__SBML_DOT@SBML_DOT__peg_._371)) or (1606__SBML_DOT@SBML_DOT__peg_._1045 or 1606__SBML_DOT@SBML_DOT__peg_._371).
- ATP + H+ + dGMP <=> ADP + dGDP in the cytosol. ATP:(d)GMP phosphotransferase (EC 2.7.4.12, 2.7.4.8), encoded by 1606__SBML_DOT@SBML_DOT__peg_._440 or 1606__SBML_DOT@SBML_DOT__peg_._440.
- H2O + Adenosine <=> D-Ribose + Adenine in the cytosol. Adenosine ribohydrolase (EC 3.2.2.1, 3.2.2.7, 3.2.2.8), encoded by 1606__SBML_DOT@SBML_DOT__peg_._1351 or 1606__SBML_DOT@SBML_DOT__peg_._14.
- H2O + Xanthosine <=> D-Ribose + XAN in the cytosol. Xanthosine ribohydrolase (EC 3.2.2.1, 3.2.2.8), encoded by 1606__SBML_DOT@SBML_DOT__peg_._1351 or 1606__SBML_DOT@SBML_DOT__peg_._14.
- H2O + Inosine <=> D-Ribose + HYXN in the cytosol. Inosine ribohydrolase (EC 3.2.2.1, 3.2.2.2, 3.2.2.8), encoded by 1606__SBML_DOT@SBML_DOT__peg_._1351 or 1606__SBML_DOT@SBML_DOT__peg_._14.
- H2O + Guanosine <=> D-Ribose + Guanine in the cytosol. Guanosine ribohydrolase (EC 3.2.2.1, 3.2.2.8), encoded by 1606__SBML_DOT@SBML_DOT__peg_._1351 or 1606__SBML_DOT@SBML_DOT__peg_._14.
- PRPP + Guanine => PPi + H+ + GMP in the cytosol. GMP:diphosphate 5-phospho-alpha-D-ribosyltransferase (EC 2.4.2.22, 2.4.2.7, 2.4.2.8), encoded by 1606__SBML_DOT@SBML_DOT__peg_._591.
- NADPH + 2 H+ + GMP => NADP + NH3 + IMP in the cytosol. inosine-5'-phosphate:NADP+ oxidoreductase (aminating) (EC 1.6.6.8, 1.7.1.7), encoded by 1606__SBML_DOT@SBML_DOT__peg_._573.
- GTP + L-Aspartate + IMP => Phosphate + GDP + 2 H+ + Adenylosuccinate in the cytosol. IMP:L-aspartate ligase (GDP-forming) (EC 6.3.4.4), encoded by 1606__SBML_DOT@SBML_DOT__peg_._1405.
- Adenylosuccinate <=> AMP + Fumarate in the cytosol. N6-(1,2-dicarboxyethyl)AMP AMP-lyase (fumarate-forming) (EC 4.3.2.2), encoded by 1606__SBML_DOT@SBML_DOT__peg_._1406 or 1606__SBML_DOT@SBML_DOT__peg_._1406.
- SAICAR <=> H+ + Fumarate + AICAR in the cytosol. 1-(5'-Phosphoribosyl)-5-amino-4-(N-succinocarboxamide)-imidazole AMP-lyase (EC 4.3.2.2), encoded by 1606__SBML_DOT@SBML_DOT__peg_._1406 or 1606__SBML_DOT@SBML_DOT__peg_._1406.
- 10-Formyltetrahydrofolate + AICAR <=> Tetrahydrofolate + FAICAR in the cytosol. 10-Formyltetrahydrofolate:5'-phosphoribosyl-5-amino-4-imidazolecarboxamide formyltransferase (EC 2.1.2.3), encoded by 1606__SBML_DOT@SBML_DOT__peg_._65 and 1606__SBML_DOT@SBML_DOT__peg_._65.
- 10-Formyltetrahydrofolate + GAR <=> H+ + Tetrahydrofolate + N-Formyl-GAR in the cytosol. 10-Formyltetrahydrofolate:5'-phosphoribosylglycinamide formyltransferase (EC 2.1.2.2), encoded by 1606__SBML_DOT@SBML_DOT__peg_._64 or 1606__SBML_DOT@SBML_DOT__peg_._64.
- H2O + ATP + L-Glutamine + N-Formyl-GAR => ADP + Phosphate + L-Glutamate + H+ + 5'-Phosphoribosylformylglycinamidine in the cytosol. 5'-Phosphoribosylformylglycinamide:L-glutamine amido-ligase (ADP-forming) (EC 6.3.5.3), encoded by 1606__SBML_DOT@SBML_DOT__peg_._59 and 1606__SBML_DOT@SBML_DOT__peg_._60 and 1606__SBML_DOT@SBML_DOT__peg_._61.
- ATP + 5'-Phosphoribosylformylglycinamidine <=> ADP + Phosphate + H+ + AIR in the cytosol. 2-(Formamido)-N1-(5-phosphoribosyl)acetamidine cyclo-ligase (ADP-forming) (EC 6.3.3.1), encoded by 1606__SBML_DOT@SBML_DOT__peg_._63 or 1606__SBML_DOT@SBML_DOT__peg_._63.
- H2O + IMP <=> FAICAR in the cytosol. IMP 1,2-hydrolase (decyclizing) (EC 2.1.2.3, 3.5.4.10), encoded by 1606__SBML_DOT@SBML_DOT__peg_._65 and 1606__SBML_DOT@SBML_DOT__peg_._65.
- H2O + NAD + IMP <=> NADH + H+ + XMP in the cytosol. IMP:NAD+ oxidoreductase (EC 1.1.1.205), encoded by 1606__SBML_DOT@SBML_DOT__peg_._1270.
- H2O + ATP + L-Glutamine + XMP => PPi + AMP + L-Glutamate + 3 H+ + GMP in the cytosol. Xanthosine-5'-phosphate:L-glutamine amido-ligase (AMP-forming) (EC 6.3.5.2), no gene assigned.
- ATP + H+ + GMP <=> ADP + GDP in the cytosol. ATP:GMP phosphotransferase (EC 2.7.4.8), encoded by 1606__SBML_DOT@SBML_DOT__peg_._440 or 1606__SBML_DOT@SBML_DOT__peg_._440.
- ATP + NH3 + XMP => PPi + AMP + 3 H+ + GMP in the cytosol. Xanthosine-5'-phosphate:ammonia ligase (AMP-forming) (EC 6.3.4.1, 6.3.5.2), no gene assigned.
- PRPP + HYXN => PPi + H+ + IMP in the cytosol. IMP:diphosphate phospho-D-ribosyltransferase (EC 2.4.2.8), encoded by 1606__SBML_DOT@SBML_DOT__peg_._591.
- PRPP + XAN => PPi + H+ + XMP in the cytosol. XMP:pyrophosphate phosphoribosyltransferase (EC 2.4.2.22, 2.4.2.8), encoded by 1606__SBML_DOT@SBML_DOT__peg_._591 or 1606__SBML_DOT@SBML_DOT__peg_._575.
- H2O + H+ + Adenine => NH3 + HYXN in the cytosol. Adenine aminohydrolase (EC 3.5.4.2), encoded by 1606__SBML_DOT@SBML_DOT__peg_._1096.
- PRPP + Adenine => PPi + AMP + H+ in the cytosol. AMP:diphosphate phospho-D-ribosyltransferase (EC 2.4.2.7, 2.4.2.8), encoded by 1606__SBML_DOT@SBML_DOT__peg_._420.
- H2O + L-Glutamine + PRPP => PPi + L-Glutamate + H+ + 5-Phosphoribosylamine in the cytosol. 5-phosphoribosylamine:diphosphate phospho-alpha-D-ribosyltransferase (glutamate-amidating) (EC 2.4.2.14), encoded by 1606__SBML_DOT@SBML_DOT__peg_._62.
- ATP + Glycine + 5-Phosphoribosylamine => ADP + Phosphate + H+ + GAR in the cytosol. 5-Phospho-D-ribosylamine:glycine ligase (ADP-forming) (EC 6.3.4.13), encoded by 1606__SBML_DOT@SBML_DOT__peg_._66.
- ATP + L-Aspartate + 5'-Phosphoribosyl-4-carboxy-5-aminoimidazole => ADP + Phosphate + H+ + SAICAR in the cytosol. 1-(5-Phosphoribosyl)-5-amino-4-carboxyimidazole:L-aspartate ligase (ADP-forming) (EC 6.3.2.6), encoded by 1606__SBML_DOT@SBML_DOT__peg_._58 or 1606__SBML_DOT@SBML_DOT__peg_._63.
- H2O + ADPribose => AMP + 2 H+ + ribose-5-phosphate in the cytosol. ADPribose ribophosphohydrolase (EC 3.6.1.-, 3.6.1.13, 3.6.1.21), encoded by 1606__SBML_DOT@SBML_DOT__peg_._937.
- ATP + Deoxyadenosine <=> ADP + H+ + dAMP in the cytosol. ATP:deoxyadenosine 5'-phosphotransferase (EC 2.7.1.76), encoded by (1606__SBML_DOT@SBML_DOT__peg_._1045 or 1606__SBML_DOT@SBML_DOT__peg_._371) and (1606__SBML_DOT@SBML_DOT__peg_._1045 or 1606__SBML_DOT@SBML_DOT__peg_._371).
- ATP + H+ + dAMP <=> ADP + dADP in the cytosol. ATP:dAMP phosphotransferase (EC 2.7.4.11, 2.7.4.3), encoded by 1606__SBML_DOT@SBML_DOT__peg_._129.
- ADP + trdrd => H2O + dADP + trdox in the cytosol. 2'-Deoxyadenosine 5'-diphosphate:oxidized-thioredoxin 2'-oxidoreductase (EC 1.17.4.1), encoded by 1606__SBML_DOT@SBML_DOT__peg_._638 and 1606__SBML_DOT@SBML_DOT__peg_._639 and 1606__SBML_DOT@SBML_DOT__peg_._640.
- ATP + GTP <=> AMP + 2 H+ + Guanosine 5'-triphosphate,3'-diphosphate in the cytosol. ATP:GTP 3'-diphosphotransferase (EC 2.7.6.5), encoded by 1606__SBML_DOT@SBML_DOT__peg_._1207 or 1606__SBML_DOT@SBML_DOT__peg_._1264.
- H2O + 2',3'-Cyclic AMP => H+ + 3'-AMP in the cytosol. 2',3'-Cyclic AMP 3'-nucleotidohydrolase (EC 3.1.4.16), encoded by 1606__SBML_DOT@SBML_DOT__peg_._880.
- H2O + 2',3'-Cyclic GMP => H+ + Gp in the cytosol. 2',3'-Cyclic GMP 3'-nucleotidohydrolase (EC 3.1.4.16), encoded by 1606__SBML_DOT@SBML_DOT__peg_._880.
- ATP + Adenosine <=> ADP + AMP + H+ in the cytosol. ATP:adenosine 5'-phosphotransferase (EC 2.7.1.20, 2.7.1.74), encoded by 1606__SBML_DOT@SBML_DOT__peg_._391.
- GDP + trdrd => H2O + dGDP + trdox in the cytosol. 2'-Deoxyguanosine 5'-diphosphate:oxidized-thioredoxin 2'-oxidoreductase (EC 1.17.4.1), encoded by 1606__SBML_DOT@SBML_DOT__peg_._638 and 1606__SBML_DOT@SBML_DOT__peg_._639 and 1606__SBML_DOT@SBML_DOT__peg_._640.
- ATP + CO2 + NH3 <=> ADP + 2 H+ + Carbamoylphosphate in the cytosol. ATP:carbamate phosphotransferase (EC 2.7.2.2), encoded by 1606__SBML_DOT@SBML_DOT__peg_._1241.
- H2O + 5-Hydroxyisourate => H+ + 5-Hydroxy-2-oxo-4-ureido-2,5-dihydro-1H-imidazole-5-carboxylate in the cytosol. 5-Hydroxyisourate amidohydrolase (EC 3.5.2.17), encoded by 1606__SBML_DOT@SBML_DOT__peg_._72.
- 5-Hydroxy-2-oxo-4-ureido-2,5-dihydro-1H-imidazole-5-carboxylate => CO2 + (R)-Allantoin in the cytosol. rxn04457, no gene assigned.
- H2O + 2 H+ + Allantoate => CO2 + NH3 + Ureidoglycine in the cytosol. allantoate amidinohydrolase (decarboxylating) (EC 3.5.3.9), encoded by 1606__SBML_DOT@SBML_DOT__peg_._278.
- H2O + Ureidoglycine <=> NH3 + Ureidoglycolate in the cytosol. Ureidoglycine aminohydrolase (EC 3.5.3.-, 3.5.3.26), encoded by 1606__SBML_DOT@SBML_DOT__peg_._278.

Genes: 1606__SBML_DOT@SBML_DOT__peg_._591, 1606__SBML_DOT@SBML_DOT__peg_._897, 1606__SBML_DOT@SBML_DOT__peg_._1406, 1606__SBML_DOT@SBML_DOT__peg_._1207, 1606__SBML_DOT@SBML_DOT__peg_._573, 1606__SBML_DOT@SBML_DOT__peg_._129, 1606__SBML_DOT@SBML_DOT__peg_._1096, 1606__SBML_DOT@SBML_DOT__peg_._1045, 1606__SBML_DOT@SBML_DOT__peg_._371, 1606__SBML_DOT@SBML_DOT__peg_._1351, 1606__SBML_DOT@SBML_DOT__peg_._14, 1606__SBML_DOT@SBML_DOT__peg_._420, 1606__SBML_DOT@SBML_DOT__peg_._62, 1606__SBML_DOT@SBML_DOT__peg_._1405, 1606__SBML_DOT@SBML_DOT__peg_._440, 1606__SBML_DOT@SBML_DOT__peg_._58, 1606__SBML_DOT@SBML_DOT__peg_._63, 1606__SBML_DOT@SBML_DOT__peg_._575, 1606__SBML_DOT@SBML_DOT__peg_._65, 1606__SBML_DOT@SBML_DOT__peg_._937, 1606__SBML_DOT@SBML_DOT__peg_._278, 1606__SBML_DOT@SBML_DOT__peg_._66, 1606__SBML_DOT@SBML_DOT__peg_._638, 1606__SBML_DOT@SBML_DOT__peg_._639, 1606__SBML_DOT@SBML_DOT__peg_._640, 1606__SBML_DOT@SBML_DOT__peg_._1264, 1606__SBML_DOT@SBML_DOT__peg_._880, 1606__SBML_DOT@SBML_DOT__peg_._1270, 1606__SBML_DOT@SBML_DOT__peg_._59, 1606__SBML_DOT@SBML_DOT__peg_._60, 1606__SBML_DOT@SBML_DOT__peg_._61, 1606__SBML_DOT@SBML_DOT__peg_._391, 1606__SBML_DOT@SBML_DOT__peg_._1241, 1606__SBML_DOT@SBML_DOT__peg_._72, 1606__SBML_DOT@SBML_DOT__peg_._64